Lactobacillus sp. 66c (Tjmoutinho/Lactobacillus): Pyrimidine metabolism
Organism: Lactobacillus equicursoris 66c
34 reactions and 38 genes.
The model file names no subsystems; reactions are grouped by the subsystem or pathway that their identifiers have in BiGG, VMH, KEGG or MetaCyc, so a group may be only a fragment of its pathway.

1. ATP:CMP phosphotransferase (rxn00364_c), EC 2.7.4.14, 2.7.4.25
   ATP + CMP + H+ ⇌ ADP + CDP  (cytosol)
   Genes: 872326_._3_._peg_._794

2. ATP:dCMP phosphotransferase (rxn01219_c), EC 2.7.4.14, 2.7.4.25
   ATP + H+ + dCMP ⇌ ADP + dCDP  (cytosol)
   Genes: 872326_._3_._peg_._794

3. dCMP aminohydrolase (rxn01217_c), EC 3.5.4.12
   H2O + H+ + dCMP → NH3 + dUMP  (cytosol)
   Genes: 872326_._3_._peg_._1052 or 872326_._3_._peg_._843

4. ATP:deoxyuridine 5'-phosphotransferase (rxn01518_c), EC 2.7.1.21
   ATP + Deoxyuridine ⇌ ADP + H+ + dUMP  (cytosol)
   Genes: 872326_._3_._peg_._1777

5. dCTP aminohydrolase (dUMP-forming) (rxn05059_c), EC 3.5.4.30
   2 H2O + dCTP ⇌ PPi + NH3 + H+ + dUMP  (cytosol)
   Genes: 872326_._3_._peg_._1963

6. ATP:dUMP phosphotransferase (rxn01517_c), EC 2.7.4.4, 2.7.4.9
   ATP + H+ + dUMP ⇌ ADP + dUDP  (cytosol)
   Genes: 872326_._3_._peg_._1353

7. 5,10-Methylenetetrahydrofolate:dUMP C-methyltransferase (rxn01520_c), EC 2.1.1.45
   5-10-Methylenetetrahydrofolate + dUMP → dTMP + Dihydrofolate  (cytosol)
   Genes: 872326_._3_._peg_._1691

8. ATP:thymidine 5'-phosphotransferase (rxn01143_c), EC 2.7.1.21
   ATP + Thymidine ⇌ ADP + H+ + dTMP  (cytosol)
   Genes: 872326_._3_._peg_._1777

9. ATP:dTMP phosphotransferase (rxn01513_c), EC 2.7.4.12, 2.7.4.13, 2.7.4.9
   ATP + H+ + dTMP ⇌ ADP + dTDP  (cytosol)
   Genes: 872326_._3_._peg_._12

10. Orotidine-5'-phosphate:diphosphate phospho-alpha-D-ribosyl-transferase (rxn01362_c), EC 2.4.2.10
   PRPP + Orotate → PPi + H+ + Orotidylic acid  (cytosol)
   Genes: 872326_._3_._peg_._1461 or 872326_._3_._peg_._1381

11. orotidine-5'-phosphate carboxy-lyase (UMP-forming) (rxn00710_c), EC 4.1.1.23
   H+ + Orotidylic acid → CO2 + UMP  (cytosol)
   Genes: 872326_._3_._peg_._1460

12. GTP:uridine 5'-phosphotransferase (rxn00713_c), EC 2.7.1.48
   GTP + Uridine ⇌ GDP + H+ + UMP  (cytosol)
   Genes: 872326_._3_._peg_._1202 or 872326_._3_._peg_._1203 or 872326_._3_._peg_._994 or 872326_._3_._peg_._995

13. ATP:UMP phosphotransferase (rxn00119_c), EC 2.7.4.14, 2.7.4.22, 2.7.4.4
   ATP + H+ + UMP ⇌ ADP + UDP  (cytosol)
   Genes: (872326_._3_._peg_._1118 or 872326_._3_._peg_._909) or 872326_._3_._peg_._1353

14. ATP:uridine 5'-phosphotransferase (rxn00709_c), EC 2.7.1.48
   ATP + Uridine ⇌ ADP + H+ + UMP  (cytosol)
   Genes: 872326_._3_._peg_._1202 or 872326_._3_._peg_._1203 or 872326_._3_._peg_._994 or 872326_._3_._peg_._995

15. ITP:uridine 5'-phosphotransferase (rxn00715_c), EC 2.7.1.48
   ITP + Uridine ⇌ H+ + IDP + UMP  (cytosol)
   Genes: 872326_._3_._peg_._1202 or 872326_._3_._peg_._1203 or 872326_._3_._peg_._994 or 872326_._3_._peg_._995

16. ITP:cytidine 5'-phosphotransferase (rxn00707_c), EC 2.7.1.48
   ITP + Cytidine ⇌ CMP + H+ + IDP  (cytosol)
   Genes: 872326_._3_._peg_._794

17. (S)-Dihydroorotate amidohydrolase (rxn01465_c), EC 3.5.2.3
   H2O + S-Dihydroorotate ⇌ H+ + N-Carbamoyl-L-aspartate  (cytosol)
   Genes: 872326_._3_._peg_._1589

18. GTP:cytidine 5'-phosphotransferase (rxn00369_c), EC 2.7.1.-, 2.7.1.48
   GTP + Cytidine ⇌ GDP + CMP + H+  (cytosol)
   Genes: 872326_._3_._peg_._1202 or 872326_._3_._peg_._1203 or 872326_._3_._peg_._994 or 872326_._3_._peg_._995

19. 2',3'-Cyclic CMP 3'-nucleotidohydrolase (rxn02762_c), EC 3.1.4.16
   H2O + 2',3'-Cyclic CMP → H+ + 3'-CMP  (cytosol)
   Genes: 872326_._3_._peg_._492

20. 2',3'-Cyclic UMP 3'-nucleotidohydrolase (rxn02522_c), EC 3.1.4.16
   H2O + 2',3'-Cyclic UMP → H+ + 3'-UMP  (cytosol)
   Genes: 872326_._3_._peg_._492

21. uracil hydro-lyase (adding D-ribose 5-phosphate;pseudouridine-5'-phosphate-forming) (rxn00776_c), EC 3.2.-.-, 4.2.1.70
   Uracil + ribose-5-phosphate → H2O + Pseudouridine 5'-phosphate  (cytosol)
   Genes: 872326_._3_._peg_._1601 and 872326_._3_._peg_._1750 and 872326_._3_._peg_._791

22. UMP:diphosphate phospho-alpha-D-ribosyltransferase (rxn00711_c), EC 2.4.2.9
   Uracil + PRPP → PPi + H+ + UMP  (cytosol)
   Genes: 872326_._3_._peg_._1773 and 872326_._3_._peg_._19

23. UTP:L-glutamine amido-ligase (ADP-forming) (rxn00412_c), EC 6.3.4.2
   H2O + ATP + L-Glutamine + UTP → ADP + Phosphate + L-Glutamate + CTP + 2 H+  (cytosol)
   Genes: (872326_._3_._peg_._1067 or 872326_._3_._peg_._858) or 872326_._3_._peg_._807

24. 2'-Deoxyuridine 5'-triphosphate:oxydized-thioredoxin 2'-oxidoreductase (rxn05235_c), EC 1.17.4.2
   CTP + trdrd → H2O + dCTP + trdox  (cytosol)
   Genes: 872326_._3_._peg_._433

25. NADPH:oxidized-thioredoxin oxidoreductase (rxn05289_c), EC 1.6.4.5, 1.8.1.9
   NADPH + H+ + trdox ⇌ NADP + trdrd  (cytosol)
   Genes: 872326_._3_._peg_._476 or 872326_._3_._peg_._96

26. 2'-Deoxyuridine 5'-triphosphate:oxydized-thioredoxin 2'-oxidoreductase (rxn05236_c), EC 1.17.4.2
   UTP + trdrd → H2O + dUTP + trdox  (cytosol)
   Genes: 872326_._3_._peg_._433

27. dUTP nucleotidohydrolase (rxn01519_c), EC 3.6.1.19, 3.6.1.23
   H2O + dUTP → PPi + 2 H+ + dUMP  (cytosol)
   Genes: 872326_._3_._peg_._445 or 872326_._3_._peg_._71

28. UTP:ammonia ligase(ADP-forming) (rxn00410_c), EC 6.3.4.2
   ATP + NH3 + UTP ⇌ ADP + Phosphate + CTP + 2 H+  (cytosol)
   Genes: (872326_._3_._peg_._1067 or 872326_._3_._peg_._858) or 872326_._3_._peg_._807

29. hydrogen-carbonate:L-glutamine amido-ligase (ADP-forming, carbamate-phosphorylating) (rxn00414_c), EC 6.3.5.5
   H2O + 2 ATP + L-Glutamine + H2CO3 → 2 ADP + Phosphate + L-Glutamate + 2 H+ + Carbamoylphosphate  (cytosol)
   Genes: (872326_._3_._peg_._1599 or 872326_._3_._peg_._244) and (872326_._3_._peg_._1600 or 872326_._3_._peg_._245)

30. Carbamoyl-phosphate:L-aspartate carbamoyltransferase (rxn01018_c), EC 2.1.3.2
   L-Aspartate + Carbamoylphosphate → Phosphate + H+ + N-Carbamoyl-L-aspartate  (cytosol)
   Genes: 872326_._3_._peg_._1590

31. ATP:cytidine 5'-phosphotransferase (rxn00365_c), EC 2.7.1.-, 2.7.1.213, 2.7.1.48
   ATP + Cytidine ⇌ ADP + CMP + H+  (cytosol)
   Genes: 872326_._3_._peg_._1202 or 872326_._3_._peg_._1203 or 872326_._3_._peg_._994 or 872326_._3_._peg_._995

32. UTP:cytidine 5'-phosphotransferase (rxn00368_c), EC 2.7.1.48
   UTP + Cytidine ⇌ UDP + CMP + H+  (cytosol)
   Genes: 872326_._3_._peg_._1202 or 872326_._3_._peg_._1203 or 872326_._3_._peg_._994 or 872326_._3_._peg_._995

33. Deoxycytidine aminohydrolase (rxn01800_c), EC 3.5.4.14, 3.5.4.5
   H2O + H+ + Deoxycytidine → NH3 + Deoxyuridine  (cytosol)
   Genes: 872326_._3_._peg_._1963 or 872326_._3_._peg_._1361

34. Cytidine aminohydrolase (rxn01368_c), EC 3.5.4.5
   H2O + H+ + Cytidine → NH3 + Uridine  (cytosol)
   Genes: 872326_._3_._peg_._1963 or 872326_._3_._peg_._1361

Genes: 872326_._3_._peg_._794, 872326_._3_._peg_._433, 872326_._3_._peg_._1460, 872326_._3_._peg_._1052, 872326_._3_._peg_._843, 872326_._3_._peg_._1461, 872326_._3_._peg_._1381, 872326_._3_._peg_._1589, 872326_._3_._peg_._1202, 872326_._3_._peg_._1203, 872326_._3_._peg_._994, 872326_._3_._peg_._995, 872326_._3_._peg_._492, 872326_._3_._peg_._1777, 872326_._3_._peg_._1601, 872326_._3_._peg_._1750, 872326_._3_._peg_._791, 872326_._3_._peg_._1773, 872326_._3_._peg_._19, 872326_._3_._peg_._1067, 872326_._3_._peg_._858, 872326_._3_._peg_._807, 872326_._3_._peg_._1590, 872326_._3_._peg_._1599, 872326_._3_._peg_._244, 872326_._3_._peg_._1600, 872326_._3_._peg_._245, 872326_._3_._peg_._1963, 872326_._3_._peg_._1353, 872326_._3_._peg_._1361, 872326_._3_._peg_._1118, 872326_._3_._peg_._909, 872326_._3_._peg_._445, 872326_._3_._peg_._71, 872326_._3_._peg_._12, 872326_._3_._peg_._476, 872326_._3_._peg_._96, 872326_._3_._peg_._1691